Lysine metabolism in Bacteroides vulgatus ERR2230095
Subsystem of AGORA2 Bacteroides vulgatus ERR2230095, a genome-scale metabolic model of Bacteroides vulgatus ERR2230095, version 2.01. It holds 7 reactions and 4 genes.

1. L,L-diaminopimelate aminotransferase (26DAPLLAT), EC 2.6.1.83
   LL-2,6-Diaminoheptanedioate + 2-Oxoglutarate <=> L-glutamate + Water + proton + 2,3,4,5-Tetrahydrodipicolinate  (cytosol)
   Genes: ERR2230095.contigs.RAST.CDS.1697

2. diaminopimelate epimerase (DAPE), EC 5.1.1.7
   LL-2,6-Diaminoheptanedioate <=> meso-2,6-Diaminoheptanedioate  (cytosol)
   Genes: ERR2230095.contigs.RAST.CDS.1698

3. diaminopimelate decarboxylase (DAPDC), EC 4.1.1.20
   meso-2,6-Diaminoheptanedioate + proton => Carbon dioxide + L-lysine  (cytosol)
   Genes: ERR2230095.contigs.RAST.CDS.2340

4. Lysine 2,3-aminomutase (EC 5.4.3.2) (LYSAM)
   L-lysine <=> (3S)-3,6-Diaminohexanoate  (cytosol)
   Genes: ERR2230095.contigs.RAST.CDS.4244

5. dihydrodipicolinate synthase (DHDPS), EC 4.3.3.7
   L-Aspartate 4-semialdehyde + Pyruvate => 2,3-Dihydrodipicolinate + 2 Water + proton  (cytosol)

6. dihydrodipicolinate reductase (NADPH) (DHDPRy), EC 1.3.1.26
   2,3-Dihydrodipicolinate + proton + Nicotinamide adenine dinucleotide phosphate - reduced => Nicotinamide adenine dinucleotide phosphate + 2,3,4,5-Tetrahydrodipicolinate  (cytosol)

7. L-2-Amino-6-oxopimelate conversion to 2,3,4,5-Tetrahydrodipicolinate (spontaneous) (L2A6ODs)
   L-2-Amino-6-oxopimelate => Water + proton + 2,3,4,5-Tetrahydrodipicolinate  (cytosol)

Genes: ERR2230095.contigs.RAST.CDS.1697, ERR2230095.contigs.RAST.CDS.2340, ERR2230095.contigs.RAST.CDS.1698, ERR2230095.contigs.RAST.CDS.4244